Redox Metabolism in Planomonospora sphaerica JCM 9374
Subsystem of EMBL GEMs Planomonospora sphaerica JCM 9374, a genome-scale metabolic model of Planomonospora sphaerica JCM 9374. It holds 5 reactions and 8 genes.
The model file names no subsystems; reactions are grouped by the subsystem or pathway that their identifiers have in BiGG, VMH, KEGG or MetaCyc, so a group may be only a fragment of its pathway.

- Mycothiol (reduced) + Bimane -> 2 H+ + Bimane conjugated mycothiol (mtb) in the cytosol. BMNMSHS, no gene assigned.
- ATP + L-Cysteine + 1D-myo-inositol 2-deoxy-D-glucopyranoside -> AMP + 2 H+ + Diphosphate + Cys-1D-myo-inositol 2-deoxy-D-glucopyranoside in the cytosol. Cys-1D-myo-inositol 2-deoxy-D-glucopyranoside synthase, encoded by WP_084008607.1.
- 2 H+ [cytosol] + Menaquinol 8 [cytosol] + 0.5 O2 [cytosol] -> H2O [cytosol] + Menaquinone 8 [cytosol] + 2 H+ [extracellular space]. CYTBD2, encoded by WP_068893953.1 and WP_068897179.1 and WP_068897180.1 and WP_068902661.1.
- Hydrogen peroxide + Methanol -> Formaldehyde + 2 H2O in the cytosol. Peroxidase (multiple substrates) (EC 1.11.1.7), encoded by WP_068902638.1.
- Formaldehyde + H2O + Nicotinamide adenine dinucleotide -> Formate + 2 H+ + Nicotinamide adenine dinucleotide - reduced in the cytosol. Aldehyde dehydrogenase  formaldehyde  NAD (EC 1.2.1.46), encoded by WP_068894519.1 or WP_068896300.1.

Genes: WP_068894519.1, WP_068896300.1, WP_084008607.1, WP_068893953.1, WP_068897179.1, WP_068897180.1, WP_068902661.1, WP_068902638.1